# Oxidative phosphorylation - Bifidobacterium breve 689b
KEGG pathway bbrv00190
Organism: Bifidobacterium breve 689b (Prokaryotes > Bacteria > Actinomycetota > Bifidobacterium)
Derived from the reference map by orthology, which does not show that the pathway is active here.
Class: Metabolism > Energy metabolism

## Reactions
Succinate + Quinone => Fumarate + Hydroquinone. Quinone + Succinate <=> Hydroquinone + Fumarate (R02164, EC 1.3.5.1). Catalysed by succinate dehydrogenase flavoprotein subunit: B689b_0834; succinate dehydrogenase iron-sulfur subunit: B689b_0833.

## Other genes on the map
B689b_0318: ATP synthase alpha chain [K02111; EC 7.1.2.2, 7.2.2.1]
B689b_0320: ATP synthase beta chain [K02112; EC 7.1.2.2, 7.2.2.1]
B689b_0319: ATP synthase gamma chain [K02115]
B689b_0317: ATP synthase delta chain [K02113]
B689b_0321: ATP synthase epsilon chain [K02114]
B689b_0314: ATP synthase [K02108]
B689b_0316: ATP synthase [K02109]
B689b_0315: ATP synthase [K02110]

## Modules complete in this genome
F-type ATPase, prokaryotes and chloroplasts (M00157)
